One subsystem of Mus musculus (cnapy-org/metabolic-pathway-maps), a genome-scale metabolic model of Mus musculus: 44 reactions and 10 genes.

1. Chondroitin sulfate A proteoglycan protease, lysosome (endosome)
   Cspg a e + H2O -> Ser Gly FSLASH Ala X Gly l + Cs a l  (lysosome)

2. Beta-N-acetylhexosaminidase A, lysosomal
   Cs a l + 2 H2O -> N-Acetyl-D-galactosamine + Cs a deg2 l + H+ + Sulfate  (lysosome)
   Genes: Hexa or (Hexa and Hexb)

3. Beta-glucuronidase, lysosomal
   Cs a deg2 l + H2O -> Cs a deg3 l + D-Glucuronate  (lysosome)
   Genes: Gusb

4. N-acetylgalactosamine-4-sulfatase, lysosomal
   Cs a deg3 l + H2O <-> Cs a deg4 l + H+ + Sulfate  (lysosome)
   Genes: Arsb or Arsb

5. Beta-N-acetylhexosaminidase, lysosomal
   Cs a deg4 l + H2O -> N-Acetyl-D-galactosamine + Cs a deg5 l  (lysosome)
   Genes: Hexa or (Hexa and Hexb) or Hexb

6. Degradation of proteoglycan linkage region, lysosomal
   Cs a deg5 l + 4 H2O -> 2 D-Galactose + D-Glucuronate + H+ + Sulfate + D-Xylose  (lysosome)

7. N-acetylgalactosamine-4-sulfatase, lysosomal
   Cs a l + H2O <-> Cs a deg1 l + H+ + Sulfate  (lysosome)
   Genes: Arsb or Arsb

8. Beta-N-acetylhexosaminidase, lysosomal
   Cs a deg1 l + H2O -> N-Acetyl-D-galactosamine + Cs a deg2 l  (lysosome)
   Genes: Hexa or (Hexa and Hexb) or Hexb

9. N-acetylgalactosamine-4-sulfatase, lysosomal
   Cs b l + H2O <-> Cs b deg1 l + H+ + Sulfate  (lysosome)
   Genes: Arsb or Arsb

10. Beta-N-acetylhexosaminidase, lysosomal
   Cs b deg1 l + H2O -> N-Acetyl-D-galactosamine + Cs b deg2 l  (lysosome)
   Genes: (Hexa and Hexb) or Hexa or Hexb

11. Iduronate-2-sulfatase, lysosomal
   Cs b deg2 l + H2O -> Cs b deg3 l + H+ + Sulfate  (lysosome)
   Genes: Ids or Ids

12. Alpha-L-iduronidase, lysosomal
   Cs b deg3 l + H2O -> Cs a deg3 l + Idour c  (lysosome)
   Genes: Idua

13. N-acetylgalactosamine-4-sulfatase, lysosomal
   Cs e l + H2O <-> Cs e deg1 l + H+ + Sulfate  (lysosome)
   Genes: Arsb or Arsb

14. N-acetylgalactosamine-6-sulfatase, lysosomal
   Cs e deg1 l + H2O <-> Cs e deg2 l + H+ + Sulfate  (lysosome)
   Genes: Galns and Ctsa and Glb1 and Neu1

15. Beta-N-acetylhexosaminidase, lysosomal
   Cs e deg2 l + H2O -> N-Acetyl-D-galactosamine + Cs e deg3 l  (lysosome)
   Genes: Hexb or (Hexa and Hexb) or Hexa

16. Beta-glucuronidase, lysosomal
   Cs e deg3 l + H2O -> Cs e deg4 l + D-Glucuronate  (lysosome)
   Genes: Gusb

17. Beta-N-acetylhexosaminidase A, lysosomal
   Cs e deg4 l + 3 H2O -> N-Acetyl-D-galactosamine + Cs e deg7 l + 2 H+ + 2 Sulfate  (lysosome)
   Genes: Hexa or (Hexa and Hexb)

18. Degradation of proteoglycan linkage region, lysosomal
   Cs e deg7 l + 5 H2O -> 2 D-Galactose + D-Glucuronate + 2 H+ + 2 Sulfate + D-Xylose  (lysosome)

19. N-acetylgalactosamine-4-sulfatase, lysosomal
   Cs e deg4 l + H2O <-> Cs e deg5 l + H+ + Sulfate  (lysosome)
   Genes: Arsb or Arsb

20. N-acetylgalactosamine-6-sulfatase, lysosomal
   Cs e deg5 l + H2O <-> Cs e deg6 l + H+ + Sulfate  (lysosome)
   Genes: Galns and Ctsa and Glb1 and Neu1

21. Beta-N-acetylhexosaminidase, lysosomal
   Cs e deg6 l + H2O -> N-Acetyl-D-galactosamine + Cs e deg7 l  (lysosome)
   Genes: Hexb or (Hexa and Hexb) or Hexa

22. N-acetylgalactosamine-6-sulfatase, lysosomal
   Cs c l + H2O <-> Cs c deg1 l + H+ + Sulfate  (lysosome)
   Genes: Galns and Ctsa and Glb1 and Neu1

23. Beta-N-acetylhexosaminidase, lysosomal
   Cs c deg1 l + H2O -> N-Acetyl-D-galactosamine + Cs c deg2 l  (lysosome)
   Genes: (Hexa and Hexb) or Hexa or Hexb

24. Beta-glucuronidase, lysosomal
   Cs c deg2 l + H2O -> Cs c deg3 l + D-Glucuronate  (lysosome)
   Genes: Gusb

25. Beta-N-acetylhexosaminidase A, lysosomal
   Cs c deg3 l + 2 H2O -> N-Acetyl-D-galactosamine + Cs c deg5 l + H+ + Sulfate  (lysosome)
   Genes: Hexa or (Hexa and Hexb)

26. Degradation of proteoglycan linkage region, lysosomal
   Cs c deg5 l + 4 H2O -> 2 D-Galactose + D-Glucuronate + H+ + Sulfate + D-Xylose  (lysosome)

27. N-acetylgalactosamine-6-sulfatase, lysosomal
   Cs c deg3 l + H2O <-> Cs c deg4 l + H+ + Sulfate  (lysosome)
   Genes: Galns and Ctsa and Glb1 and Neu1

28. Beta-N-acetylhexosaminidase, lysosomal
   Cs c deg4 l + H2O -> N-Acetyl-D-galactosamine + Cs c deg5 l  (lysosome)
   Genes: (Hexa and Hexb) or Hexa or Hexb

29. N-acetylgalactosamine-6-sulfatase, lysosomal
   Cs d l + H2O <-> Cs d deg1 l + H+ + Sulfate  (lysosome)
   Genes: Galns and Ctsa and Glb1 and Neu1

30. Beta-N-acetylhexosaminidase, lysosomal
   Cs d deg1 l + H2O -> N-Acetyl-D-galactosamine + Cs d deg2 l  (lysosome)
   Genes: Hexb or (Hexa and Hexb) or Hexa

31. Glucuronate-2-sulfatase, lysosomal
   Cs d deg2 l + H2O -> Cs d deg3 l + H+ + Sulfate  (lysosome)

32. Beta-glucuronidase, lysosomal
   Cs d deg3 l + H2O -> Cs d deg4 l + D-Glucuronate  (lysosome)
   Genes: Gusb

33. Beta-N-acetylhexosaminidase A, lysosomal
   Cs d deg4 l + 2 H2O -> N-Acetyl-D-galactosamine + Cs d deg6 l + H+ + Sulfate  (lysosome)
   Genes: Hexa or (Hexa and Hexb)

34. Glucuronate-2-sulfatase, lysosomal
   Cs d deg6 l + H2O -> Cs c deg5 l + H+ + Sulfate  (lysosome)

35. N-acetylgalactosamine-6-sulfatase, lysosomal
   Cs d deg4 l + H2O <-> Cs d deg5 l + H+ + Sulfate  (lysosome)
   Genes: Galns and Ctsa and Glb1 and Neu1

36. Beta-N-acetylhexosaminidase, lysosomal
   Cs d deg5 l + H2O -> N-Acetyl-D-galactosamine + Cs d deg6 l  (lysosome)
   Genes: Hexb or (Hexa and Hexb) or Hexa

37. Chondroitin sulfate B proteoglycan protease, lysosome (endosome)
   Cspg b e + H2O -> Ser Gly FSLASH Ala X Gly l + Cs b l  (lysosome)

38. Beta-N-acetylhexosaminidase A, lysosomal
   Cs b l + 2 H2O -> N-Acetyl-D-galactosamine + Cs b deg2 l + H+ + Sulfate  (lysosome)
   Genes: Hexa or (Hexa and Hexb)

39. Chondroitin sulfate C proteoglycan protease, lysosome (endosome)
   Cspg c e + H2O -> Ser Gly FSLASH Ala X Gly l + Cs c l  (lysosome)

40. Beta-N-acetylhexosaminidase A, lysosomal
   Cs c l + 2 H2O -> N-Acetyl-D-galactosamine + Cs c deg2 l + H+ + Sulfate  (lysosome)
   Genes: Hexa or (Hexa and Hexb)

41. Chondroitin sulfate D proteoglycan protease, lysosome (endosome)
   Cspg d e + H2O -> Ser Gly FSLASH Ala X Gly l + Cs d l  (lysosome)

42. Beta-N-acetylhexosaminidase A, lysosomal
   Cs d l + 2 H2O -> N-Acetyl-D-galactosamine + Cs d deg2 l + H+ + Sulfate  (lysosome)
   Genes: Hexa or (Hexa and Hexb)

43. Chondroitin sulfate E proteoglycan protease, lysosome (endosome)
   Cspg e e + H2O -> Ser Gly FSLASH Ala X Gly l + Cs e l  (lysosome)

44. Beta-N-acetylhexosaminidase A, lysosomal
   Cs e l + 3 H2O -> N-Acetyl-D-galactosamine + Cs e deg3 l + 2 H+ + 2 Sulfate  (lysosome)
   Genes: Hexa or (Hexa and Hexb)

Genes: Gusb, Idua, Hexa, Hexb, Ids, Arsb, Galns, Ctsa, Glb1, Neu1

Subsystem: Chondroitin sulfate degradation